Ubiquinone and other terpenoid-quinone biosynthesis in Escherichia coli SE11
Subsystem of Escherichia coli SE11 (cgj-tang/MAMBO_MCMC_run), a genome-scale metabolic model of Escherichia coli SE11. It holds 8 reactions and 8 genes.
The model file names no subsystems; reactions are grouped by the subsystem or pathway that their identifiers have in BiGG, VMH, KEGG or MetaCyc, so a group may be only a fragment of its pathway.

1. oxidoreductase (2OMMBOX), EC 1.14.13.-
   2-Octaprenyl-3-methyl-6-methoxy-1,4-benzoquinone + NADPH + O2 => H2O + NADP+ + 2-Octaprenyl-3-methyl-5-hydroxy-6-methoxy-1,4-benzoquinone  (cytosol)
   Genes: 6666666.59080.peg.3385 or 6666666.59080.peg.874

2. 3-demethylubiquinone-9 3-o-methyltransferase (DMQMT2), EC 2.1.1.64
   S-Adenosyl-L-methionine + 2-Octaprenyl-3-methyl-5-hydroxy-6-methoxy-1,4-benzoquinone <=> S-Adenosyl-L-homocysteine + Ubiquinone-8  (cytosol)
   Genes: 6666666.59080.peg.2683

3. S-adenosylmethione:2-demthylmenaquinone methyltransferase (menaquinone 8) (AMMQT8r)
   2-Demethylmenaquinone 8 + S-Adenosyl-L-methionine <=> S-Adenosyl-L-homocysteine + H+ + Menaquinone 8  (cytosol)
   Genes: 6666666.59080.peg.4346

4. 2-heptaprenyl-1,4-naphthoquinone methyltransferase (EC 2.1.1.163) (PHYQS), EC 2.1.1.-
   S-Adenosyl-L-methionine + Demethylphylloquinone <=> S-Adenosyl-L-homocysteine + H+ + phylloquinone  (cytosol)
   Genes: 6666666.59080.peg.4346 or 6666666.59080.peg.4346

5. 2-octaprenyl-6-methoxyphenol hydroxylase (2OMPHH), EC 1.14.13.-
   2-Octaprenyl-6-methoxyphenol + O2 => 2-Octaprenyl-6-methoxy-1,4-benzoquinone + H2O  (cytosol)
   Genes: 6666666.59080.peg.3386

6. 1,4-dihydroxy-2-naphthoate octaprenyltransferase (EC 2.5.1.74) (DHNAOPT)
   1,4-Dihydroxy-2-naphthoate + Phytyl diphosphate <=> CO2 + Demethylphylloquinone + H+ + Diphosphate  (cytosol)
   Genes: 6666666.59080.peg.4449

7. R04987 (NOPHMO), EC 1.14.13.-
   2-Octaprenylphenol + H+ + NADPH + O2 => 2-Octaprenyl-6-hydroxyphenol + H2O + NADP+  (cytosol)
   Genes: 6666666.59080.peg.4348

8. 2-succinyl-5-enolpyruvyl-6-hydroxy-3-cyclohexene-1-carboxylic-acid synthase (SEPHCHS), EC 2.2.1.9
   2-Oxoglutarate + H+ + Isochorismate => 2-Succinyl-5-enolpyruvyl-6-hydroxy-3-cyclohexene-1-carboxylate + CO2  (cytosol)
   Genes: 6666666.59080.peg.2714

Genes: 6666666.59080.peg.3385, 6666666.59080.peg.874, 6666666.59080.peg.3386, 6666666.59080.peg.4346, 6666666.59080.peg.4449, 6666666.59080.peg.2683, 6666666.59080.peg.4348, 6666666.59080.peg.2714